Unassigned in an organism or community that the file does not name
Subsystem of Model Exported from COBRA Toolbox (ashi198/GSMM_internship), a genome-scale metabolic model of an organism or community that the file does not name. It holds 4 reactions and 5 genes.

1. Propinol Adenylate:Coa Ligase (AMP-Forming) Ec:6.2.1.17 Ec:6.2.1.1
   Propinol adenylate + CoA <=> AMP + H+ + Propanoyl-CoA  (cytoplasm)
   Genes: 1A01.fsa_assembly.RAST.CDS.2303

2. ATP:(R)-Glycerate 3-Phosphotransferase Ec:2.7.1.31
   ATP + D-glycerate => 3-Phospho-D-glycerate + ADP + H+  (cytoplasm)
   Genes: 1A01.fsa_assembly.RAST.CDS.4027 or 1A01.fsa_assembly.RAST.CDS.2545 or 1A01.fsa_assembly.RAST.CDS.4356

3. Isocitrate:NADP+ Oxidoreductase (Decarboxylating) Ec:1.1.1.42
   Isocitrate + NADP+ <=> oxalatosuccinate(3-) + H+ + NADPH  (cytoplasm)
   Genes: 1A01.fsa_assembly.RAST.CDS.1893

4. Oxalosuccinate:NADP+ Oxidoreductase (Decarboxylating) Ec:1.1.1.42
   oxalatosuccinate(3-) + H+ => 2-Oxoglutarate + CO2  (cytoplasm)
   Genes: 1A01.fsa_assembly.RAST.CDS.1893